AGORA2 Corynebacterium accolens AH4003: genome-scale metabolic model of Corynebacterium accolens AH4003 (version 2.01)
AGORA2 reconstructs the metabolism of human-associated microbes: drafts from KBase/ModelSEED refined with the DEMETER pipeline (Heinken et al. 2023, PMID 36658342).

The model has 1024 reactions, 974 metabolites and 596 genes. Metabolites by compartment: cytosol 878, extracellular space 96.

Subsystems (reactions, genes):
- Glycerophospholipid metabolism: 119, 12
- Transport, extracellular: 107, 69
- Exchange/demand reaction: 107, 102
- Fatty acid synthesis: 90, 11
- Nucleotide interconversion: 52, 30
- Cell wall biosynthesis: 44, 17
- Glycolysis/gluconeogenesis: 26, 24
- Valine, leucine, and isoleucine metabolism: 23, 16
- Folate metabolism: 21, 15
- Methionine and cysteine metabolism: 19, 15
- Arginine and proline metabolism: 18, 12
- Peptide metabolism: 18, 7
- Ubiquinone and other terpenoid-quinone biosynthesis: 18, 5
- Terpenoid backbone biosynthesis: 18, 9
- Citric acid cycle: 17, 8
- Glycine, serine, alanine, and threonine metabolism: 17, 20
- Pentose phosphate pathway: 17, 15
- Pyruvate metabolism: 16, 20
- Histidine metabolism: 16, 20
- Purine synthesis: 12, 11
- Aminosugar metabolism: 11, 9
- Vitamin B2 metabolism: 11, 9
- Reactions with no subsystem: 11, 17
- Purine catabolism: 10, 12
- Vitamin B12 metabolism: 10, 2
- Phenylalanine metabolism: 10, 11
- Heme synthesis: 10, 9
- NAD metabolism: 10, 9
- Tryptophan metabolism: 9, 10
- CoA synthesis: 9, 8
- Thiamine metabolism: 9, 8
- Pyrimidine synthesis: 9, 12
- Starch and sucrose metabolism: 8, 5
- Pyrimidine catabolism: 8, 4
- Vitamin B6 metabolism: 7, 6
- Glutamate metabolism: 7, 7
- Fatty acid oxidation: 7, 3
- Alanine and aspartate metabolism: 7, 6
- Tyrosine metabolism: 6, 7
- Urea cycle: 6, 4
- Propanoate metabolism: 5, 11
- Biotin metabolism: 5, 6
- Lysine metabolism: 5, 4
- Galactose metabolism: 5, 6
- Butanoate metabolism: 4, 5
- Nucleotide salvage pathway: 4, 5
- Fructose and mannose metabolism: 4, 5
- Sulfur metabolism: 4, 7
- Beta-alanine metabolism: 3, 2
- Cholesterol metabolism: 3, 2
- Inositol phosphate metabolism: 3, 1
- ROS detoxification: 3, 4
- Unassigned: 3, 2
- Aminobenzoate degradation: 2, 2
- Glutathione metabolism: 2, 7
- Glyoxylate and dicarboxylate metabolism: 2, 6
- Nucleotide sugar metabolism: 2, 2
- tRNA Charging: 2, 2
- Nitrogen metabolism: 2, 1
- Others: 2, 10
- Carbon fixation pathways in prokaryotes: 1, 3
- Pentose and glucuronate interconversions: 1, 2
- Tetrahydrobiopterin metabolism: 1, 1
- Miscellaneous: 1, 1
- Squalene and cholesterol synthesis: 1, 1
- Oxidative phosphorylation: 1, 1
- Lipoate metabolism: 1, 1
- Selenoamino acid metabolism: 1, 1
- Lipopolysaccharide biosynthesis: 1, 1